Nitrogen metabolism in Pseudomonas putida KT2440
Subsystem of Pseudomonas putida KT2440 (matthiaskoenig/cy3sbml), a genome-scale metabolic model of Pseudomonas putida KT2440. It holds 3 reactions.
The model file names no subsystems; reactions are grouped by the subsystem or pathway that their identifiers have in BiGG, VMH, KEGG or MetaCyc, so a group may be only a fragment of its pathway.

1. Carbamate kinase, EC 2.7.2.2
   CO2 + ATP + Ammonium <-> Carbamoyl phosphate + 2 H+ + ADP  (cytosol)

2. GLYCL - 2, EC 1.4.4.2, 1.8.1.4, 2.1.2.10
   5,10-Methylenetetrahydrofolate + CO2 + NADH + Ammonium -> Glycine + NAD+ + 5,6,7,8-Tetrahydrofolate  (cytosol)

3. Carboxylic acid dissociation
   H2O + CO2 <-> carbonic acid  (cytosol)